EMBL GEMs Chryseobacterium antarcticum LMG 24720: Murein Recycling
Organism: Chryseobacterium antarcticum LMG 24720
11 reactions and 8 genes.
The model file names no subsystems; reactions are grouped by the subsystem or pathway that their identifiers have in BiGG, VMH, KEGG or MetaCyc, so a group may be only a fragment of its pathway.

reaction | equation | compartment | EC | gene rule | PMID
D alanine D alanine dipeptidase | D-Alanyl-D-alanine + H2O → 2 D-Alanine | periplasm | 3.4.13.22 | - | -
L-alanyl-gamma-L-glutamate peptidase | L-alanine-L-glutamate + H2O → L-Alanine + L-Glutamate | cytosol | 3.4.13.18 | WP_034720326.1 | -
Murein D,D-endopeptidase (murein5px4p) (periplasm) | H2O + Two disacharide linked murein units, pentapeptide crosslinked tetrapeptide (A2pm->D-ala) (middle of chain) → Two linked disacharide pentapeptide and tetrapeptide murein units (uncrosslinked, middle of chain) | periplasm | - | WP_034720369.1 | -
Murein D,D-endopeptidase (murein4px4px4p) (periplasm) | H2O + Three disacharide linked murein units (tetrapeptide crosslinked tetrapeptide (A2pm->D-ala) & tetrapeptide corsslinked tetrapeptide (A2pm->D-ala)) (middle of chain) → Three disacharide linked murein units (tetrapeptide crosslinked tetrapeptide (A2pm->D-ala), one uncrosslinked tetrapaptide) (middle of chain) | periplasm | - | WP_034720369.1 | -
Murein lytic transglycosylase (murein4px4p4p) (periplasm) | Three disacharide linked murein units (tetrapeptide crosslinked tetrapeptide (A2pm->D-ala), one uncrosslinked tetrapaptide) (middle of chain) → N-Acetyl-D-glucosamine(anhydrous)N-Acetylmuramyl-tetrapeptide + Two disacharide linked murein units, tetrapeptide corsslinked tetrapeptide (A2pm->D-ala) (middle of chain) | periplasm | - | - | -
N-Acetyl-D-glucosamine(anhydrous)N-Acetylmuramyl-tetrapeptide amidase (periplasm) | N-Acetyl-D-glucosamine(anhydrous)N-Acetylmuramyl-tetrapeptide + H2O → L-alanine-D-glutamate-meso-2,6-diaminoheptanedioate-D-alanine + N-Acetyl-D-glucosamine(anhydrous)N-Acetylmuramic acid | periplasm | - | WP_034718996.1 | -
Murein D,D-endopeptidase (murein4px4p) (periplasm) | H2O + Two disacharide linked murein units, tetrapeptide corsslinked tetrapeptide (A2pm->D-ala) (middle of chain) → Two linked disacharide tetrapeptide murein units (uncrosslinked, middle of chain) | periplasm | - | WP_034720369.1 | -
Murein lytic transglycosylase (murein4p4p) (periplasm) | Two linked disacharide tetrapeptide murein units (uncrosslinked, middle of chain) → 2 N-Acetyl-D-glucosamine(anhydrous)N-Acetylmuramyl-tetrapeptide | periplasm | - | - | -
Murein L,D-endopeptidase (murein5px3p) (periplasm) | H2O + Two disacharide linked murein units, pentapeptide corsslinked tripeptide (A2pm->A2pm) (middle of chain) → Two linked disacharide pentapeptide and tripeptide murein units (uncrosslinked, middle of chain) | periplasm | - | WP_034716978.1 or WP_034718385.1 or WP_034718860.1 or WP_034720223.1 or WP_034720376.1 | -
Murein lytic transglycosylase (murein4p3p) (periplasm) | Two linked disacharide tetrapeptide and tripeptide murein units (uncrosslinked, middle of chain) → N-Acetyl-D-glucosamine(anhydrous)N-Acetylmuramyl-tripeptide + N-Acetyl-D-glucosamine(anhydrous)N-Acetylmuramyl-tetrapeptide | periplasm | - | - | -
N-Acetyl-D-glucosamine(anhydrous)N-Acetylmuramyl-tripeptide amidase (periplasm) | N-Acetyl-D-glucosamine(anhydrous)N-Acetylmuramyl-tripeptide + H2O → L-alanine-D-glutamate-meso-2,6-diaminoheptanedioate + N-Acetyl-D-glucosamine(anhydrous)N-Acetylmuramic acid | periplasm | - | WP_034718996.1 | -